Pathway: Nitrogen cycle - Candidatus Formimonas warabiya
KEGG pathway fwa01310
Organism: Candidatus Formimonas warabiya (Prokaryotes > Bacteria > Clostridia > Formimonas)
Genes are placed on KEGG's reference pathway by orthology. The organism may not use every step.
Class: Pathway map

[Reactions]
  Nitrogen => Ammonia. 16 ATP + Nitrogen + 8 Reduced ferredoxin + 8 H+ + 16 H2O <=> 16 Orthophosphate + 16 ADP + 8 Oxidized ferredoxin + 2 Ammonia + Hydrogen (R05185, EC 1.18.6.1). Catalysed by nitrogenase molybdenum-iron protein alpha chain: DCMF_27630; nitrogenase iron protein NifH: DCMF_24885, DCMF_27565; nitrogenase molybdenum-iron protein beta chain: DCMF_27625, DCMF_27640.

[Modules complete in this genome]
  Nitrogen fixation, nitrogen => ammonia (M00175)
